EX_rib__D_e8.33-EX_cytd_e15.0Context_Model (extrevaro/e-merlin): Cysteine Metabolism
Organism: Escherichia coli str. K-12 substr. MG1655
4 reactions and 8 genes.
The model file names no subsystems; reactions are grouped by the subsystem or pathway that their identifiers have in BiGG, VMH, KEGG or MetaCyc, so a group may be only a fragment of its pathway.

reaction | equation | compartment | EC | gene rule | PMID
AMPTASECG: Alanyl aminopeptidase (cys-gly) | Cys Gly C5H10N2O3S + H2O => L-Cysteine + Glycine | cytosol | 3.4.11.1, 3.4.11.2, 3.4.11.23 | pepD [b0237] or pepN [b0932] or pepB [b2523] or pepA [b4260] | -
CYSDS: Cysteine Desulfhydrase | L-Cysteine + H2O => Hydrogen sulfide + Ammonium + Pyruvate | cytosol | 4.4.1.1, 4.4.1.28, 4.4.1.8 | metC [b3008] or tnaA [b3708] | -
BPNT: 3',5'-bisphosphate nucleotidase | H2O + Adenosine 3',5'-bisphosphate => AMP C10H12N5O7P + Phosphate | cytosol | 3.1.3.7, 3.1.3.97 | cysQ [b4214] | -
MCPST: 3-mercaptopyruvate sulfurtransferase | Hydrogen cyanide + Mercaptopyruvate => H+ + Pyruvate + Thiocyanate | cytosol | 2.8.1.2 | sseA [b2521] | -